AGORA2 Acinetobacter baumannii OIFC110: Reactions with no subsystem
Organism: Acinetobacter baumannii OIFC110
19 reactions and 7 genes.

- ADP [cytosol] + 4 H+ [periplasm] + phosphate [cytosol] → ATP [cytosol] + H2O [cytosol] + 3 H+ [cytosol]. ATP synthase (four protons for one ATP), periplasmatic, no gene assigned.
- 2 H+ [cytosol] + 0.5 O2 [cytosol] + Ubiquinol-8 [cytosol] → H2O [cytosol] + 2 H+ [periplasm] + Ubiquinone-8 [cytosol]. cytochrome oxidase bd (ubiquinol-8: 2 protons), periplasmatic, no gene assigned.
- Reduced FMN + Isethionic acid + O2 → FMN + glycolaldehyde + H2O + H+ + Sulfite in the cytosol. FMNH2-dependent monooxygenase (EC 1.14.14.5), encoded by ACIN5110_RS15170.
- Reduced FMN + methanesulfonate + O2 → formaldehyde + FMN + H2O + H+ + Sulfite in the cytosol. FMNH2-dependent monooxygenase (methanesulfonate) (EC 1.14.14.34, 1.14.14.5, 1.14.14.), encoded by ACIN5110_RS15170.
- ethanesulfonate + Reduced FMN + O2 → Acetaldehyde + FMN + H2O + H+ + Sulfite in the cytosol. FMNH2-dependent monooxygenase (ethanesulfonate), encoded by ACIN5110_RS15170.
- butanesulfonate + Reduced FMN + O2 → Butanal + FMN + H2O + H+ + Sulfite in the cytosol. FMNH2-dependent monooxygenase (butanesulfonate) (EC 1.14.14.5), encoded by ACIN5110_RS15170.
- Reduced FMN + hexanesulfonate + O2 → FMN + H2O + H+ + hexanal + Sulfite in the cytosol. FMN-dependent monooxygenase (hexanesulfonate), encoded by ACIN5110_RS15170.
- Reduced FMN + O2 + sulfoacetate → FMN + glyoxylate + H2O + H+ + Sulfite in the cytosol. FMNH2-dependent monooxygenase (sulfoacetate), encoded by ACIN5110_RS15170.
- Reduced ferredoxin + NADP+ ⇌ Oxidized ferredoxin + H+ + NADPH in the cytosol. ferredoxin oxidoreductase (EC 1.18.1.2), encoded by ACIN5110_RS17245 or ACIN5110_RS19540.
- Hydrogen [cytosol] + 2 H+ [cytosol] + Ubiquinone-8 [cytosol] → 2 H+ [periplasm] + Ubiquinol-8 [cytosol]. hydrogenase (ubiquinone-8: 2 protons), periplasmatic, no gene assigned.
- H+ + NADH + Ubiquinone-8 → NAD+ + Ubiquinol-8 in the cytosol. NADH dehydrogenase (ubiquinone-8 ) (EC 1.6.5.3), encoded by ACIN5110_RS14990 or ACIN5110_RS18645.
- 4.5 H+ [cytosol] + NADH [cytosol] + Ubiquinone-8 [cytosol] → 3.5 H+ [periplasm] + NAD+ [cytosol] + Ubiquinol-8 [cytosol]. NADH dehydrogenase (ubiquinone-8 & 3.5 protons), periplasmatic, no gene assigned.
- 2-Demethylmenaquinone 8 + H+ + NADH → 2-Demethylmenaquinol 8 + NAD+ in the cytosol. NADH dehydrogenase (demethylmenaquinone-8 & 0 protons) (EC 1.6.5.3), encoded by ACIN5110_RS18645 or ACIN5110_RS14990.
- 5 H+ + 3 NADH + Nitrite → 2 H2O + 3 NAD+ + Ammonium in the cytosol. nitrite Reductase (NADH) (EC 1.7.1.15), encoded by 903910.3.3302_49.peg or 903910.3.3303_49.peg.
- 5 H+ + 3 NADPH + Nitrite → 2 H2O + 3 NADP+ + Ammonium in the cytosol. Nitrite reductase (NADP) (EC 1.7.1.4), encoded by 903910.3.3302_49.peg or 903910.3.3303_49.peg.
- 4 H+ [cytosol] + Menaquinol 8 [cytosol] + 0.5 O2 [cytosol] → H2O [cytosol] + 4 H+ [periplasm] + Menaquinone 8 [cytosol]. Cytochrome oxidase, proton pump (Menaquinol), periplasmatic, no gene assigned.
- H+ + Menaquinone 8 + NADH → Menaquinol 8 + NAD+ in the cytosol. NADH dehydrogenase (menaquinone-8 & 0 protons) (EC 1.6.5.3), encoded by ACIN5110_RS14990 or ACIN5110_RS18645.
- 2 H+ [cytosol] + Menaquinol 8 [cytosol] + 0.5 O2 [cytosol] → H2O [cytosol] + 2 H+ [periplasm] + Menaquinone 8 [cytosol]. cytochrome oxidase bd (menaquinol-8: 2 protons), periplasmatic, no gene assigned.
- 0.0030965 10-Formyltetrahydrofolate + 0.0030965 2-Demethylmenaquinone 8 + 0.0030965 5-Methyltetrahydrofolate + 0.0030965 acyl carrier protein + 0.025011 Peptidoglycan polymer (n subunits) + 0.0030965 Adenosylcobalamin + 0.42793 L-alanine + 0.0030965 S-Adenosyl-L-methionine + 0.2467 L-arginine + 0.20083 L-asparagine + 0.20083 L-aspartate + 40.1102 ATP + 0.0030965 calcium(2+) + 0.0030965 Chloride + 0.010648 cardiolipin (tetraoctadecanoyl, n-C18:0) + 0.010648 cardiolipin (14-methyl-hexadecanoyl, anteiso-C17) + 0.010648 cardiolipin (15-methyl-hexadecanoyl, iso-C17) + 0.0030965 CoA + 0.0030965 Co2+ + 0.025011 core oligosaccharide lipid A + 0.084104 CTP + 0.0030965 Cu2+ + 0.076147 L-cysteine + 0.019579 dATP + 0.012465 dCTP + 0.012465 dGTP + DNA replication + 0.02504 dTDP-L-rhamnose + 0.019579 dTTP + 0.0030965 FAD + 0.0030965 Fe2+ + 0.0030965 Fe3+ + 0.21909 L-glutamine + 0.21909 L-glutamate + 0.50987 Glycine + 0.0030965 Reduced glutathione + 0.13541 GTP + 35.5403 H2O + 0.079264 L-histidine + 0.2418 L-isoleucine + 0.0030965 potassium + 0.02504 KDO(2)-lipid IV(A) with laurate + 0.37539 L-leucine + 0.28544 L-lysine + 0.1278 L-methionine + 0.0030965 magnesium + 0.0030965 Mn2+ + 0.0030965 Menaquinone 8 + 0.0030965 NAD+ + 0.0030965 NADP+ + 0.010648 phosphatidylethanolamine (dioctadecanoyl, n-C18:0) + 0.010648 Phosphatidylethanolamine (14-methyl-hexadecanoyl, anteiso-C17) + 0.010648 Phosphatidylethanolamine (15-methyl-hexadecanoyl, iso-C17) + 0.010648 Phosphatidylglycerol (dioctadecanoyl, n-C18:0) + 0.010648 Phosphatidylglycerol (14-methyl-hexadecanoyl, anteiso-C17) + 0.010648 Phosphatidylglycerol (15-methyl-hexadecanoyl, iso-C17) + 0.15452 L-phenylalanine + 0.0030965 Protoheme + 0.18435 L-proline + Protein biosynthesis + 0.0030965 Putrescine + 0.0030965 Pyridoxal 5-phosphate + 0.0030965 Ubiquinone-8 + 0.0030965 Riboflavin + RNA transcription + 0.17946 L-serine + 0.0030965 Siroheme + 0.0030965 sulfate + 0.0030965 Spermidine + 0.0030965 5,6,7,8-Tetrahydrofolate + 0.0030965 Thiamine diphosphate + 0.21107 L-threonine + 0.047202 L-tryptophan + 0.12068 L-tyrosine + 0.025011 Undecaprenyl diphosphate + 0.090832 UTP + 0.35223 L-valine + 0.0030965 Zinc → 0.025011 Peptidoglycan polymer (n-1 subunits) + 40 ADP + 0.0030965 apoprotein + Produced biomass + 0.0030965 Cobinamide + 0.0030965 5,6-Dimethylbenzimidazole + 40 H+ + 39.9969 phosphate + 0.48461 Diphosphate in the cytosol. bio1, no gene assigned.